One subsystem of 182082.4 (emmamglass/ProbioticsAndWomensHealth), a genome-scale metabolic model of Chlamydia pneumoniae TW-183: 6 reactions and 1 gene.
The model file names no subsystems; reactions are grouped by the subsystem or pathway that their identifiers have in BiGG, VMH, KEGG or MetaCyc, so a group may be only a fragment of its pathway.
Gene identifiers with a prefix, such as cpau:EHF44_27625, appear to be sequence matches in KEGG and can belong to other species.

- 3-Oxopalmitoyl-CoA + NADH + H+ <=> (S)-3-Hydroxyhexadecanoyl-CoA + NAD in the cytosol. 3-Hydroxyacyl-Coa Dehydrogenase (C16:0) (EC 1.1.1.211, 1.1.1.35), encoded by cpau:EHF44_27625.
- 3-Oxooctanoyl-CoA + NADH + H+ <=> (S)-Hydroxyoctanoyl-CoA + NAD in the cytosol. 3-Hydroxyacyl-Coa Dehydrogenase (C8:0) (EC 1.1.1.211, 1.1.1.35), encoded by cpau:EHF44_27625.
- 3-Oxodecanoyl-CoA + NADH + H+ <=> (S)-Hydroxydecanoyl-CoA + NAD in the cytosol. 3-Hydroxyacyl-Coa Dehydrogenase (C10:0) (EC 1.1.1.211, 1.1.1.35), encoded by cpau:EHF44_27625.
- 3-Oxododecanoyl-CoA + NADH + H+ <=> (S)-3-Hydroxydodecanoyl-CoA + NAD in the cytosol. 3-Hydroxyacyl-Coa Dehydrogenase (C12:0) (EC 1.1.1.211, 1.1.1.35), encoded by cpau:EHF44_27625.
- 3-Oxohexanoyl-CoA + NADH + H+ <=> (S)-Hydroxyhexanoyl-CoA + NAD in the cytosol. 3-Hydroxyacyl-Coa Dehydrogenase (C6:0) (EC 1.1.1.211, 1.1.1.35), encoded by cpau:EHF44_27625.
- 3-Oxotetradecanoyl-CoA + NADH + H+ <=> (S)-3-Hydroxytetradecanoyl-CoA + NAD in the cytosol. 3-Hydroxyacyl-Coa Dehydrogenase (C14:0) (EC 1.1.1.211, 1.1.1.35), encoded by cpau:EHF44_27625.

Subsystem: Fatty acid elongation